A KEGG organism pathway
Organism: Pseudonocardia sp. EC080610-09 (Prokaryotes > Bacteria > Actinomycetota > Pseudonocardia)
The steps and any description are KEGG's general ones. This genome's genes are matched to them by orthology.

Genes
* AD006_00660: ATP-dependent DNA helicase [K03657; EC 5.6.2.4]
* AD006_09830: ATP-dependent DNA helicase PcrA [K03657; EC 5.6.2.4]
* AD006_00750: ATP-dependent DNA helicase [K03657; EC 5.6.2.4]
* AD006_01515: exodeoxyribonuclease VII large subunit [K03601; EC 3.1.11.6]
* AD006_01520: exodeoxyribonuclease VII small subunit [K03602; EC 3.1.11.6]
* AD006_29220: hypothetical protein [K03111]
* AD006_05765: single-stranded DNA-binding protein [K03111]
* AD006_23115: DNA polymerase III subunit alpha [K02337; EC 2.7.7.7]
* AD006_05550: DNA polymerase III subunit beta [K02338; EC 2.7.7.7]
* AD006_03905: DNA polymerase III subunit gamma/tau [K02343; EC 2.7.7.7]
* AD006_13635: hypothetical protein [K02340; EC 2.7.7.7]
* AD006_06545: DNA polymerase III subunit delta' [K02341; EC 2.7.7.7]
* AD006_14835: hypothetical protein [K02342; EC 2.7.7.7]
* AD006_11525: DNA ligase [K01972; EC 6.5.1.2]

The pathway described above: Mismatch repair - Pseudonocardia sp. EC080610-09
KEGG pathway pseq03430
Class: Genetic Information Processing > Replication and repair
